Pyrimidine catabolism in Staphylococcus aureus subsp aureus Mu50
Subsystem of AGORA2 Staphylococcus aureus subsp aureus Mu50, a genome-scale metabolic model of Staphylococcus aureus subsp aureus Mu50, version 2.01. It holds 10 reactions and 4 genes.

- dCMP + H2O + H+ <=> dUMP + Ammonium in the cytosol. DCMP Deaminase (EC 3.5.4.12), encoded by SAV_RS08545.
- dUMP + H2O => Deoxyuridine + phosphate in the cytosol. 5-Nucleotidase (dUMP) (EC 3.1.3.5, 3.1.3.89), encoded by SAV_RS00270.
- H2O + UMP => phosphate + Uridine in the cytosol. 5-Nucleotidase (UMP) (EC 3.1.3.5), encoded by SAV_RS00270.
- phosphate + Uridine <=> alpha-D-Ribose 1-phosphate + uracil in the cytosol. Pyrimidine-Nucleoside Phosphorylase (Uracil) (EC 2.4.2.2, 2.4.2.3), encoded by SAV_RS11675.
- cytosine + alpha-D-Ribose 1-phosphate <=> Cytidine + phosphate in the cytosol. pyrimidine nucleoside phosphorylase cytosine (EC 2.4.2.2), encoded by SAV_RS11675.
- Cytidine + H2O + H+ => Ammonium + Uridine in the cytosol. Cytidine Deaminase (EC 3.5.4.5), encoded by SAV_RS08440.
- dCMP + H2O => Deoxycytidine + phosphate in the cytosol. 5-Nucleotidase (dCMP) (EC 3.1.3.5, 3.1.3.89), encoded by SAV_RS00270.
- Deoxycytidine + H2O + H+ => Deoxyuridine + Ammonium in the cytosol. Deoxycytidine Deaminase (EC 3.5.4.5), encoded by SAV_RS08440.
- CMP + H2O => Cytidine + phosphate in the cytosol. 5-Nucleotidase (CMP) (EC 3.1.3.5, 3.1.3.91), encoded by SAV_RS00270.
- dTMP + H2O => phosphate + Thymidine in the cytosol. 5-Nucleotidase (dTMP) (EC 3.1.3.35, 3.1.3.5, 3.1.3.89), encoded by SAV_RS00270.

Genes: SAV_RS08440, SAV_RS08545, SAV_RS00270, SAV_RS11675